Arginine and proline metabolism in [Ruminococcus] sp. CAG:17 / Blautia sp. 2789STDY5608880 (metagenomic species pangenome msp_0065)
Subsystem of Gut microbiome atlas model msp_0065, a genome-scale metabolic model of [Ruminococcus] sp. CAG:17 / Blautia sp. 2789STDY5608880 (metagenomic species pangenome msp_0065). It holds 25 reactions.
The model file names no subsystems; reactions are grouped by the subsystem or pathway that their identifiers have in BiGG, VMH, KEGG or MetaCyc, so a group may be only a fragment of its pathway.

1. L-Arginine carboxy-lyase (rxn00405), EC 4.1.1.19
   L-Arginine + H+ → CO2 + Agmatine  (cytosol)

2. Agmatine amidinohydrolase (rxn00858), EC 3.5.3.11
   H2O + Agmatine → Urea + Putrescine  (cytosol)

3. Urea:carbon-dioxide ligase (ADP-forming) (rxn00560), EC 6.3.4.6
   ATP + Urea + H2CO3 → ADP + Phosphate + H+ + Allophanate  (cytosol)

4. putrescine:2-oxoglutarate aminotransferase (rxn00856), EC 2.6.1.29, 2.6.1.82
   2-Oxoglutarate + Putrescine ⇌ L-Glutamate + 4-Aminobutanal  (cytosol)

5. ATP:L-glutamate 5-phosphotransferase (rxn00179), EC 2.7.2.11
   ATP + L-Glutamate + H+ ⇌ ADP + L-Glutamyl 5-phosphate  (cytosol)

6. L-Glutamate-5-semialdehyde:NADP+ 5-oxidoreductase (phosphorylationg) (rxn02373), EC 1.2.1.41
   NADP + Phosphate + L-Glutamate5-semialdehyde ⇌ NADPH + L-Glutamyl 5-phosphate  (cytosol)

7. Acetyl-CoA:L-glutamate N-acetyltransferase (rxn00192), EC 2.3.1.1
   Acetyl-CoA + L-Glutamate → CoA + H+ + N-Acetyl-L-glutamate  (cytosol)

8. N2-Acetyl-L-ornithine:L-glutamate N-acetyltransferase (rxn01636), EC 2.3.1.35
   L-Glutamate + N-Acetylornithine ⇌ Ornithine + N-Acetyl-L-glutamate  (cytosol)

9. L-Ornithine carboxy-lyase (rxn00470), EC 4.1.1.17
   Ornithine + H+ → CO2 + Putrescine  (cytosol)

10. Carbamoyl-phosphate:L-ornithine carbamoyltransferase (rxn01019), EC 2.1.3.3
   Ornithine + Carbamoylphosphate → Phosphate + 2 H+ + Citrulline  (cytosol)

11. ATP:N-acetyl-L-glutamate 5-phosphotransferase (rxn01917), EC 2.7.2.8
   ATP + H+ + N-Acetyl-L-glutamate ⇌ ADP + n-acetylglutamyl-phosphate  (cytosol)

12. N-Acetyl-L-glutamate-5-semialdehyde:NADP+ 5-oxidoreductase (rxn02465), EC 1.2.1.38
   NADP + Phosphate + 2-Acetamido-5-oxopentanoate ⇌ NADPH + n-acetylglutamyl-phosphate  (cytosol)

13. N2-Acetyl-L-ornithine:2-oxoglutarate aminotransferase (rxn01637), EC 2.6.1.11
   2-Oxoglutarate + N-Acetylornithine ⇌ L-Glutamate + 2-Acetamido-5-oxopentanoate  (cytosol)

14. 4-Aminobutyraldehyde:NAD+ oxidoreductase (rxn01459), EC 1.2.1.3
   H2O + NADP + 4-Aminobutanal → NADPH + 2 H+ + GABA  (cytosol)

15. L-Histidine:4-aminobutanoate ligase (AMP-forming) (rxn01463), EC 6.3.2.11
   ATP + L-Histidine + GABA → PPi + AMP + Homocarnosine  (cytosol)

16. 4-aminobutanal:NAD+ 1-oxidoreductase (rxn01851), EC 1.2.1.19, 1.2.1.3
   H2O + NAD + 4-Aminobutanal → NADH + 2 H+ + GABA  (cytosol)

17. Agmatine iminohydrolase (rxn01029), EC 3.5.3.12
   H2O + Agmatine → NH3 + N-Carbamoylputrescine  (cytosol)

18. N-Carbamoylputrescine amidohydrolase (rxn00853), EC 3.5.1.53
   H2O + 2 H+ + N-Carbamoylputrescine → CO2 + NH3 + Putrescine  (cytosol)

19. N2-Acetyl-L-ornithine amidohydrolase (rxn00469), EC 3.5.1.14, 3.5.1.16
   H2O + N-Acetylornithine → Acetate + Ornithine  (cytosol)

20. L-Proline:NAD+ 5-oxidoreductase (rxn00929), EC 1.5.1.2
   NAD + L-Proline ⇌ NADH + H+ + 1-Pyrroline-5-carboxylate  (cytosol)

21. L-Proline:NADP+ 5-oxidoreductase (rxn00931), EC 1.5.1.2
   NADP + L-Proline ⇌ NADPH + H+ + 1-Pyrroline-5-carboxylate  (cytosol)

22. 4-Guanidinobutanamide amidohydrolase (rxn02275), EC 3.5.1.4
   H2O + 4-Guanidinobutanamide → NH3 + 4-Guanidinobutanoate  (cytosol)

23. trans-4-Hydroxy-L-proline:NAD+ 5-oxidoreductase (rxn02356), EC 1.5.1.2, 1.5.1.12
   NAD + trans-4-Hydroxy-L-proline ⇌ NADH + H+ + 3-Hydroxy-L-1-pyrroline-5-carboxylate  (cytosol)

24. trans-4-Hydroxy-L-proline:NADP+ 5-oxidoreductase (rxn02358), EC 1.5.1.2, 1.5.1.12
   NADP + trans-4-Hydroxy-L-proline ⇌ NADPH + H+ + 3-Hydroxy-L-1-pyrroline-5-carboxylate  (cytosol)

25. N4-Acetylaminobutanal:NAD+ oxidoreductase (rxn03423), EC 1.2.1.3
   H2O + NAD + N4-Acetylaminobutanal → NADH + 2 H+ + 4-Acetamidobutanoate  (cytosol)